AGORA2 Salmonella enterica subsp enterica serovar Enteritidis str 17927: Purine synthesis
Organism: Salmonella enterica subsp enterica serovar Enteritidis str 17927
13 reactions and 14 genes.

1. adenylsuccinate lyase, EC 4.3.2.2
   N6-(1,2-Dicarboxyethyl)-AMP <=> AMP + Fumarate  (cytosol)
   Genes: (SEEE7927_RS37635 or WP_000423759.1) or (SEEE7927_RS37635 or WP_000423759.1)

2. adenylosuccinate lyase, EC 4.3.2.2
   (S)-2-[5-Amino-1-(5-phospho-D-ribosyl)imidazole-4-carboxamido]succinate <=> 5-Amino-1-(5-Phospho-D-ribosyl)imidazole-4-carboxamide + Fumarate  (cytosol)
   Genes: (WP_000423759.1 or SEEE7927_RS37635) or (WP_000423759.1 or SEEE7927_RS37635)

3. Phosphoribosylaminoimidazolecarboxamide Formyltransferase, EC 2.1.2.3
   10-Formyltetrahydrofolate + 5-Amino-1-(5-Phospho-D-ribosyl)imidazole-4-carboxamide <=> 5-Formamido-1-(5-phospho-D-ribosyl)imidazole-4-carboxamide + 5,6,7,8-Tetrahydrofolate  (cytosol)
   Genes: 984212.3.4675_12.peg

4. IMP Cyclohydrolase, EC 2.1.2.3, 3.5.4.10
   H2O + IMP <=> 5-Formamido-1-(5-phospho-D-ribosyl)imidazole-4-carboxamide  (cytosol)
   Genes: 984212.3.4675_12.peg

5. Glutamine Phosphoribosyldiphosphate Amidotransferase, EC 2.4.2.14
   L-glutamine + H2O + 5-Phospho-alpha-D-ribose 1-diphosphate => L-glutamate + Diphosphate + 5-Phospho-beta-D-ribosylamine  (cytosol)
   Genes: 984212.3.1788.peg

6. phosphoribosylglycinamide synthetase, EC 6.3.4.13
   ATP + Glycine + 5-Phospho-beta-D-ribosylamine => ADP + N1-(5-Phospho-D-ribosyl)glycinamide + H+ + phosphate  (cytosol)
   Genes: 984212.3.4676.peg

7. phosphoribosylglycinamide formyltransferase, irreversible, EC 2.1.2.2
   10-Formyltetrahydrofolate + N1-(5-Phospho-D-ribosyl)glycinamide => N2-Formyl-N1-(5-phospho-D-ribosyl)glycinamide + H+ + 5,6,7,8-Tetrahydrofolate  (cytosol)
   Genes: 984212.3.2886_4.peg or 984212.3.889_3.peg

8. Phosphoribosylformylglycinamidine Synthase, EC 6.3.5.3
   ATP + N2-Formyl-N1-(5-phospho-D-ribosyl)glycinamide + L-glutamine + H2O => ADP + 2-(Formamido)-N1-(5-phospho-D-ribosyl)acetamidine + L-glutamate + H+ + phosphate  (cytosol)
   Genes: 984212.3.3816_5_6.peg or 984212.3.3816_5_6.peg

9. phosphoribosylaminoimidazole synthase, EC 6.3.3.1
   ATP + 2-(Formamido)-N1-(5-phospho-D-ribosyl)acetamidine => ADP + 5-amino-1-(5-phospho-D-ribosyl)imidazole + 2 H+ + phosphate  (cytosol)
   Genes: 984212.3.890_8.peg

10. Phosphoribosylaminoimidazole carboxylase, EC 4.1.1.21
   5-amino-1-(5-phospho-D-ribosyl)imidazole + ATP + Bicarbonate => 5-amino-1-(5-phospho-D-ribosyl)imidazole-4-carboxylate + ADP + H+ + phosphate  (cytosol)
   Genes: 984212.3.1245_15.peg

11. phosphoribosylaminoimidazolesuccinocarboxamide synthase, EC 6.3.2.6
   5-amino-1-(5-phospho-D-ribosyl)imidazole-4-carboxylate + L-aspartate + ATP => (S)-2-[5-Amino-1-(5-phospho-D-ribosyl)imidazole-4-carboxamido]succinate + ADP + H+ + phosphate  (cytosol)
   Genes: 984212.3.906_10.peg

12. GAR transformylase-T, EC 2.1.2.-
   ATP + Formate + N1-(5-Phospho-D-ribosyl)glycinamide => ADP + N2-Formyl-N1-(5-phospho-D-ribosyl)glycinamide + H+ + phosphate  (cytosol)
   Genes: SEEE7927_RS37865 or WP_000173418.1

13. Insosine Kinase, EC 2.7.1.73
   ATP + Inosine => ADP + H+ + IMP  (cytosol)
   Genes: SEEE7927_RS29865